One subsystem of SRR9220547.asm1 (Gibbons-Lab/2021_microbiome_course_data), a genome-scale metabolic model of an organism or community that the file does not name: 3 reactions and 4 genes.
The model file names no subsystems; reactions are grouped by the subsystem or pathway that their identifiers have in BiGG, VMH, KEGG or MetaCyc, so a group may be only a fragment of its pathway.

reaction | equation | compartment | EC | gene rule | PMID
Nicotinate-mononucleotide adenylyltransferase | ATP + Deamino-NAD+ + L-Glutamine + H2O => AMP + L-Glutamate + H+ + NAD+ + Diphosphate | cytosol | 6.3.5.1 | k141_91_10 or k141_922_3 | -
Purine nucleoside phosphorylase | Phosphate + N Ribosylnicotinamide <=> H+ + Nicotinamide + Alpha-D-Ribose 1-phosphate | cytosol | 2.4.2.1 | k141_109_14 or k141_109_15 | -
Nucleotide phosphatase | H+ + Nicotinate + Alpha-D-Ribose 1-phosphate => Nicotinate D-ribonucleoside + Phosphate | cytosol | 2.4.2.1 | k141_109_15 | -

Subsystem: NAD Metabolism